# Cardiolipin Biosynthesis CL(11:0/i-16:0/i-22:0/25:0) (SMP0615193)

Organism: Rattus norvegicus
Category: Metabolite Pathway / Metabolic
Propagated by homology from SMP0188391

## Summary
Cardiolipin (CL) is an important component of the inner mitochondrial membrane where it constitutes about 20% of the total lipid composition. It is essential for the optimal function of numerous enzymes that are involved in mitochondrial energy metabolism (Wikipedia). Cardiolipin biosynthesis occurs mainly in the mitochondria, but there also exists an alternative synthesis route for CDP-diacylglycerol that takes place in the endoplasmic reticulum. This second route may supplement this pathway. All membrane-localized enzymes are coloured dark green in the image. First, dihydroxyacetone phosphate (or glycerone phosphate) from glycolysis is used by the cytosolic enzyme glycerol-3-phosphate dehydrogenase [NAD(+)] to synthesize sn-glycerol 3-phosphate. Second, the mitochondrial outer membrane enzyme glycerol-3-phosphate acyltransferase esterifies an acyl-group to the sn-1 position of sn-glycerol 3-phosphate to form 1-acyl-sn-glycerol 3-phosphate (lysophosphatidic acid or LPA). Third, the enzyme 1-acyl-sn-glycerol-3-phosphate acyltransferase converts LPA into phosphatidic acid (PA or 1,2-diacyl-sn-glycerol 3-phosphate) by esterifying an acyl-group to the sn-2 position of the glycerol backbone. PA is then transferred to the inner mitochondrial membrane to continue cardiolipin synthesis. Fourth, magnesium-dependent phosphatidate cytidylyltransferase catalyzes the conversion of PA into CDP-diacylglycerol. Fifth, CDP-diacylglycerol--glycerol-3-phosphate 3-phosphatidyltransferase synthesizes phosphatidylglycerophosphate (PGP). Sixth, phosphatidylglycerophosphatase and protein-tyrosine phosphatase dephosphorylates PGP to form phosphatidylglycerol (PG). Last, cardiolipin synthase catalyzes the synthesis of cardiolipin by transferring a phosphatidyl group from a second CDP-diacylglycerol to PG. It requires a divalent metal cation cofactor.

## References
PMID 15057822, PMID 22673903, PMID 15489334, PMID 15632090